modelSCE_Inulinase (edkerk/pcSecYeastSpecies): Reactions with no subsystem (part 126 of 128)
Organism: Saccharomyces cerevisiae S288C
21267 reactions and 874 genes.

- 1006 H2O + 503 ATP + 503 GTP + 12 Ala-tRNA(Ala) + 9 Arg-tRNA(Arg) + 14 Asn-tRNA(Asn) + 12 Asp-tRNA(Asp) + 5 Cys-tRNA(Cys) + 14 Gln-tRNA(Gln) + 17 Glu-tRNA(Glu) + 8 Gly-tRNA(Gly) + 4 His-tRNA(His) + 21 Ile-tRNA(Ile) + 24 Leu-tRNA(Leu) + 30 Lys-tRNA(Lys) + 10 Met-tRNA(Met) + 4 Phe-tRNA(Phe) + 14 Pro-tRNA(Pro) + 14 Ser-tRNA(Ser) + 12 Thr-tRNA(Thr) + Trp-tRNA(Trp) + 4 Tyr-tRNA(Tyr) + 22 Val-tRNA(Val) → 1006 H+ + 1006 phosphate + 503 ADP + 503 GDP + 12 tRNA(Ala) + 9 tRNA(Arg) + 14 tRNA(Asn) + 12 tRNA(Asp) + 5 tRNA(Cys) + 14 tRNA(Gln) + 17 tRNA(Glu) + 8 tRNA(Gly) + 4 tRNA(His) + 21 tRNA(Ile) + 24 tRNA(Leu) + 30 tRNA(Lys) + 10 tRNA(Met) + 4 tRNA(Phe) + 14 tRNA(Pro) + 14 tRNA(Ser) + 12 tRNA(Thr) + tRNA(Trp) + 4 tRNA(Tyr) + 22 tRNA(Val) + YLR022C_peptide in the cytoplasm. r_YLR022C_peptide_translation, no gene assigned.
- 822 H2O + 411 ATP + 411 GTP + 15 Ala-tRNA(Ala) + 33 Arg-tRNA(Arg) + 12 Asn-tRNA(Asn) + 6 Asp-tRNA(Asp) + Cys-tRNA(Cys) + 10 Gln-tRNA(Gln) + 8 Glu-tRNA(Glu) + 13 Gly-tRNA(Gly) + 5 His-tRNA(His) + 6 Ile-tRNA(Ile) + 13 Leu-tRNA(Leu) + 22 Lys-tRNA(Lys) + 2 Met-tRNA(Met) + 4 Phe-tRNA(Phe) + 7 Pro-tRNA(Pro) + 6 Ser-tRNA(Ser) + 10 Thr-tRNA(Thr) + 5 Trp-tRNA(Trp) + 12 Tyr-tRNA(Tyr) + 15 Val-tRNA(Val) → 822 H+ + 822 phosphate + 411 ADP + 411 GDP + 15 tRNA(Ala) + 33 tRNA(Arg) + 12 tRNA(Asn) + 6 tRNA(Asp) + tRNA(Cys) + 10 tRNA(Gln) + 8 tRNA(Glu) + 13 tRNA(Gly) + 5 tRNA(His) + 6 tRNA(Ile) + 13 tRNA(Leu) + 22 tRNA(Lys) + 2 tRNA(Met) + 4 tRNA(Phe) + 7 tRNA(Pro) + 6 tRNA(Ser) + 10 tRNA(Thr) + 5 tRNA(Trp) + 12 tRNA(Tyr) + 15 tRNA(Val) + YLR029C_peptide in the cytoplasm. r_YLR029C_peptide_translation, no gene assigned.
- 1014 H2O + 507 ATP + 507 GTP + 32 Ala-tRNA(Ala) + 15 Arg-tRNA(Arg) + 12 Asn-tRNA(Asn) + 12 Asp-tRNA(Asp) + Cys-tRNA(Cys) + 8 Gln-tRNA(Gln) + 27 Glu-tRNA(Glu) + 12 Gly-tRNA(Gly) + 5 His-tRNA(His) + 15 Ile-tRNA(Ile) + 20 Leu-tRNA(Leu) + 7 Lys-tRNA(Lys) + 3 Met-tRNA(Met) + 8 Phe-tRNA(Phe) + 16 Pro-tRNA(Pro) + 10 Ser-tRNA(Ser) + 15 Thr-tRNA(Thr) + 5 Trp-tRNA(Trp) + 7 Tyr-tRNA(Tyr) + 23 Val-tRNA(Val) → 1014 H+ + 1014 phosphate + 507 ADP + 507 GDP + 32 tRNA(Ala) + 15 tRNA(Arg) + 12 tRNA(Asn) + 12 tRNA(Asp) + tRNA(Cys) + 8 tRNA(Gln) + 27 tRNA(Glu) + 12 tRNA(Gly) + 5 tRNA(His) + 15 tRNA(Ile) + 20 tRNA(Leu) + 7 tRNA(Lys) + 3 tRNA(Met) + 8 tRNA(Phe) + 16 tRNA(Pro) + 10 tRNA(Ser) + 15 tRNA(Thr) + 5 tRNA(Trp) + 7 tRNA(Tyr) + 23 tRNA(Val) + YLR048W_peptide in the cytoplasm. r_YLR048W_peptide_translation, no gene assigned.
- 1082 H2O + 541 ATP + 541 GTP + 17 Ala-tRNA(Ala) + 17 Arg-tRNA(Arg) + 11 Asn-tRNA(Asn) + 14 Asp-tRNA(Asp) + 4 Cys-tRNA(Cys) + 13 Gln-tRNA(Gln) + 20 Glu-tRNA(Glu) + 10 Gly-tRNA(Gly) + 10 His-tRNA(His) + 18 Ile-tRNA(Ile) + 23 Leu-tRNA(Leu) + 15 Lys-tRNA(Lys) + 10 Met-tRNA(Met) + 7 Phe-tRNA(Phe) + 15 Pro-tRNA(Pro) + 22 Ser-tRNA(Ser) + 12 Thr-tRNA(Thr) + 4 Trp-tRNA(Trp) + 10 Tyr-tRNA(Tyr) + 18 Val-tRNA(Val) → 1082 H+ + 1082 phosphate + 541 ADP + 541 GDP + 17 tRNA(Ala) + 17 tRNA(Arg) + 11 tRNA(Asn) + 14 tRNA(Asp) + 4 tRNA(Cys) + 13 tRNA(Gln) + 20 tRNA(Glu) + 10 tRNA(Gly) + 10 tRNA(His) + 18 tRNA(Ile) + 23 tRNA(Leu) + 15 tRNA(Lys) + 10 tRNA(Met) + 7 tRNA(Phe) + 15 tRNA(Pro) + 22 tRNA(Ser) + 12 tRNA(Thr) + 4 tRNA(Trp) + 10 tRNA(Tyr) + 18 tRNA(Val) + YLR059C_peptide in the cytoplasm. r_YLR059C_peptide_translation, no gene assigned.
- 490 H2O + 245 ATP + 245 GTP + 8 Ala-tRNA(Ala) + 4 Arg-tRNA(Arg) + 6 Asn-tRNA(Asn) + 7 Asp-tRNA(Asp) + 3 Gln-tRNA(Gln) + 11 Glu-tRNA(Glu) + 6 Gly-tRNA(Gly) + His-tRNA(His) + 4 Ile-tRNA(Ile) + 7 Leu-tRNA(Leu) + 13 Lys-tRNA(Lys) + 2 Met-tRNA(Met) + 5 Phe-tRNA(Phe) + 4 Pro-tRNA(Pro) + 7 Ser-tRNA(Ser) + 13 Thr-tRNA(Thr) + Trp-tRNA(Trp) + 7 Tyr-tRNA(Tyr) + 13 Val-tRNA(Val) → 490 H+ + 490 phosphate + 245 ADP + 245 GDP + 8 tRNA(Ala) + 4 tRNA(Arg) + 6 tRNA(Asn) + 7 tRNA(Asp) + 3 tRNA(Gln) + 11 tRNA(Glu) + 6 tRNA(Gly) + tRNA(His) + 4 tRNA(Ile) + 7 tRNA(Leu) + 13 tRNA(Lys) + 2 tRNA(Met) + 5 tRNA(Phe) + 4 tRNA(Pro) + 7 tRNA(Ser) + 13 tRNA(Thr) + tRNA(Trp) + 7 tRNA(Tyr) + 13 tRNA(Val) + YLR061W_peptide in the cytoplasm. r_YLR061W_peptide_translation, no gene assigned.
- 610 H2O + 305 ATP + 305 GTP + 6 Ala-tRNA(Ala) + 17 Arg-tRNA(Arg) + 4 Asn-tRNA(Asn) + 8 Asp-tRNA(Asp) + 10 Gln-tRNA(Gln) + 17 Glu-tRNA(Glu) + 5 Gly-tRNA(Gly) + 8 Ile-tRNA(Ile) + 10 Leu-tRNA(Leu) + 33 Lys-tRNA(Lys) + 4 Met-tRNA(Met) + 2 Phe-tRNA(Phe) + 4 Pro-tRNA(Pro) + 4 Ser-tRNA(Ser) + 11 Thr-tRNA(Thr) + 4 Tyr-tRNA(Tyr) + 5 Val-tRNA(Val) → 610 H+ + 610 phosphate + 305 ADP + 305 GDP + 6 tRNA(Ala) + 17 tRNA(Arg) + 4 tRNA(Asn) + 8 tRNA(Asp) + 10 tRNA(Gln) + 17 tRNA(Glu) + 5 tRNA(Gly) + 8 tRNA(Ile) + 10 tRNA(Leu) + 33 tRNA(Lys) + 4 tRNA(Met) + 2 tRNA(Phe) + 4 tRNA(Pro) + 4 tRNA(Ser) + 11 tRNA(Thr) + 4 tRNA(Tyr) + 5 tRNA(Val) + YLR068W_peptide in the cytoplasm. r_YLR068W_peptide_translation, no gene assigned.
- 670 H2O + 335 ATP + 335 GTP + 18 Ala-tRNA(Ala) + 9 Arg-tRNA(Arg) + 8 Asn-tRNA(Asn) + 7 Asp-tRNA(Asp) + 2 Cys-tRNA(Cys) + 6 Gln-tRNA(Gln) + 14 Glu-tRNA(Glu) + 7 Gly-tRNA(Gly) + 5 His-tRNA(His) + 4 Ile-tRNA(Ile) + 17 Leu-tRNA(Leu) + 16 Lys-tRNA(Lys) + 3 Met-tRNA(Met) + Phe-tRNA(Phe) + 6 Pro-tRNA(Pro) + 10 Ser-tRNA(Ser) + 16 Thr-tRNA(Thr) + Trp-tRNA(Trp) + 7 Tyr-tRNA(Tyr) + 10 Val-tRNA(Val) → 670 H+ + 670 phosphate + 335 ADP + 335 GDP + 18 tRNA(Ala) + 9 tRNA(Arg) + 8 tRNA(Asn) + 7 tRNA(Asp) + 2 tRNA(Cys) + 6 tRNA(Gln) + 14 tRNA(Glu) + 7 tRNA(Gly) + 5 tRNA(His) + 4 tRNA(Ile) + 17 tRNA(Leu) + 16 tRNA(Lys) + 3 tRNA(Met) + tRNA(Phe) + 6 tRNA(Pro) + 10 tRNA(Ser) + 16 tRNA(Thr) + tRNA(Trp) + 7 tRNA(Tyr) + 10 tRNA(Val) + YLR074C_peptide in the cytoplasm. r_YLR074C_peptide_translation, no gene assigned.
- 890 H2O + 445 ATP + 445 GTP + 20 Ala-tRNA(Ala) + 22 Arg-tRNA(Arg) + 9 Asn-tRNA(Asn) + 11 Asp-tRNA(Asp) + 4 Cys-tRNA(Cys) + 8 Gln-tRNA(Gln) + 12 Glu-tRNA(Glu) + 14 Gly-tRNA(Gly) + 5 His-tRNA(His) + 10 Ile-tRNA(Ile) + 17 Leu-tRNA(Leu) + 22 Lys-tRNA(Lys) + 5 Met-tRNA(Met) + 10 Phe-tRNA(Phe) + 10 Pro-tRNA(Pro) + 12 Ser-tRNA(Ser) + 5 Thr-tRNA(Thr) + 2 Trp-tRNA(Trp) + 9 Tyr-tRNA(Tyr) + 15 Val-tRNA(Val) → 890 H+ + 890 phosphate + 445 ADP + 445 GDP + 20 tRNA(Ala) + 22 tRNA(Arg) + 9 tRNA(Asn) + 11 tRNA(Asp) + 4 tRNA(Cys) + 8 tRNA(Gln) + 12 tRNA(Glu) + 14 tRNA(Gly) + 5 tRNA(His) + 10 tRNA(Ile) + 17 tRNA(Leu) + 22 tRNA(Lys) + 5 tRNA(Met) + 10 tRNA(Phe) + 10 tRNA(Pro) + 12 tRNA(Ser) + 5 tRNA(Thr) + 2 tRNA(Trp) + 9 tRNA(Tyr) + 15 tRNA(Val) + YLR075W_peptide in the cytoplasm. r_YLR075W_peptide_translation, no gene assigned.
- 19646 H2O + 9823 ATP + 9823 GTP + 263 Ala-tRNA(Ala) + 195 Arg-tRNA(Arg) + 288 Asn-tRNA(Asn) + 362 Asp-tRNA(Asp) + 39 Cys-tRNA(Cys) + 179 Gln-tRNA(Gln) + 435 Glu-tRNA(Glu) + 210 Gly-tRNA(Gly) + 79 His-tRNA(His) + 343 Ile-tRNA(Ile) + 565 Leu-tRNA(Leu) + 369 Lys-tRNA(Lys) + 97 Met-tRNA(Met) + 226 Phe-tRNA(Phe) + 157 Pro-tRNA(Pro) + 400 Ser-tRNA(Ser) + 263 Thr-tRNA(Thr) + 53 Trp-tRNA(Trp) + 137 Tyr-tRNA(Tyr) + 251 Val-tRNA(Val) → 19646 H+ + 19646 phosphate + 9823 ADP + 9823 GDP + 263 tRNA(Ala) + 195 tRNA(Arg) + 288 tRNA(Asn) + 362 tRNA(Asp) + 39 tRNA(Cys) + 179 tRNA(Gln) + 435 tRNA(Glu) + 210 tRNA(Gly) + 79 tRNA(His) + 343 tRNA(Ile) + 565 tRNA(Leu) + 369 tRNA(Lys) + 97 tRNA(Met) + 226 tRNA(Phe) + 157 tRNA(Pro) + 400 tRNA(Ser) + 263 tRNA(Thr) + 53 tRNA(Trp) + 137 tRNA(Tyr) + 251 tRNA(Val) + YLR106C_peptide in the cytoplasm. r_YLR106C_peptide_translation, no gene assigned.
- 3778 H2O + 1889 ATP + 1889 GTP + 53 Ala-tRNA(Ala) + 30 Arg-tRNA(Arg) + 35 Asn-tRNA(Asn) + 68 Asp-tRNA(Asp) + 13 Cys-tRNA(Cys) + 33 Gln-tRNA(Gln) + 68 Glu-tRNA(Glu) + 58 Gly-tRNA(Gly) + 24 His-tRNA(His) + 65 Ile-tRNA(Ile) + 105 Leu-tRNA(Leu) + 85 Lys-tRNA(Lys) + 16 Met-tRNA(Met) + 41 Phe-tRNA(Phe) + 21 Pro-tRNA(Pro) + 79 Ser-tRNA(Ser) + 59 Thr-tRNA(Thr) + 19 Trp-tRNA(Trp) + 22 Tyr-tRNA(Tyr) + 50 Val-tRNA(Val) → 3778 H+ + 3778 phosphate + 1889 ADP + 1889 GDP + 53 tRNA(Ala) + 30 tRNA(Arg) + 35 tRNA(Asn) + 68 tRNA(Asp) + 13 tRNA(Cys) + 33 tRNA(Gln) + 68 tRNA(Glu) + 58 tRNA(Gly) + 24 tRNA(His) + 65 tRNA(Ile) + 105 tRNA(Leu) + 85 tRNA(Lys) + 16 tRNA(Met) + 41 tRNA(Phe) + 21 tRNA(Pro) + 79 tRNA(Ser) + 59 tRNA(Thr) + 19 tRNA(Trp) + 22 tRNA(Tyr) + 50 tRNA(Val) + YLR129W_peptide in the cytoplasm. r_YLR129W_peptide_translation, no gene assigned.
- 614 H2O + 307 ATP + 307 GTP + 6 Ala-tRNA(Ala) + 8 Arg-tRNA(Arg) + 5 Asn-tRNA(Asn) + 8 Asp-tRNA(Asp) + 4 Cys-tRNA(Cys) + 6 Gln-tRNA(Gln) + 7 Glu-tRNA(Glu) + 11 Gly-tRNA(Gly) + 5 His-tRNA(His) + 8 Ile-tRNA(Ile) + 14 Leu-tRNA(Leu) + 25 Lys-tRNA(Lys) + 2 Met-tRNA(Met) + 3 Phe-tRNA(Phe) + 4 Pro-tRNA(Pro) + 8 Ser-tRNA(Ser) + 11 Thr-tRNA(Thr) + 6 Tyr-tRNA(Tyr) + 12 Val-tRNA(Val) → 614 H+ + 614 phosphate + 307 ADP + 307 GDP + 6 tRNA(Ala) + 8 tRNA(Arg) + 5 tRNA(Asn) + 8 tRNA(Asp) + 4 tRNA(Cys) + 6 tRNA(Gln) + 7 tRNA(Glu) + 11 tRNA(Gly) + 5 tRNA(His) + 8 tRNA(Ile) + 14 tRNA(Leu) + 25 tRNA(Lys) + 2 tRNA(Met) + 3 tRNA(Phe) + 4 tRNA(Pro) + 8 tRNA(Ser) + 11 tRNA(Thr) + 6 tRNA(Tyr) + 12 tRNA(Val) + YLR167W_peptide in the cytoplasm. r_YLR167W_peptide_translation, no gene assigned.
- 1938 H2O + 969 ATP + 969 GTP + 27 Ala-tRNA(Ala) + 27 Arg-tRNA(Arg) + 14 Asn-tRNA(Asn) + 31 Asp-tRNA(Asp) + 9 Cys-tRNA(Cys) + 13 Gln-tRNA(Gln) + 48 Glu-tRNA(Glu) + 29 Gly-tRNA(Gly) + 8 His-tRNA(His) + 23 Ile-tRNA(Ile) + 44 Leu-tRNA(Leu) + 65 Lys-tRNA(Lys) + 11 Met-tRNA(Met) + 5 Phe-tRNA(Phe) + 17 Pro-tRNA(Pro) + 36 Ser-tRNA(Ser) + 22 Thr-tRNA(Thr) + 6 Trp-tRNA(Trp) + 14 Tyr-tRNA(Tyr) + 35 Val-tRNA(Val) → 1938 H+ + 1938 phosphate + 969 ADP + 969 GDP + 27 tRNA(Ala) + 27 tRNA(Arg) + 14 tRNA(Asn) + 31 tRNA(Asp) + 9 tRNA(Cys) + 13 tRNA(Gln) + 48 tRNA(Glu) + 29 tRNA(Gly) + 8 tRNA(His) + 23 tRNA(Ile) + 44 tRNA(Leu) + 65 tRNA(Lys) + 11 tRNA(Met) + 5 tRNA(Phe) + 17 tRNA(Pro) + 36 tRNA(Ser) + 22 tRNA(Thr) + 6 tRNA(Trp) + 14 tRNA(Tyr) + 35 tRNA(Val) + YLR175W_peptide in the cytoplasm. r_YLR175W_peptide_translation, no gene assigned.
- 358 H2O + 179 ATP + 179 GTP + 7 Ala-tRNA(Ala) + 11 Arg-tRNA(Arg) + 4 Asn-tRNA(Asn) + 4 Cys-tRNA(Cys) + 2 Gln-tRNA(Gln) + 10 Gly-tRNA(Gly) + 5 His-tRNA(His) + 2 Leu-tRNA(Leu) + 11 Lys-tRNA(Lys) + 3 Met-tRNA(Met) + 4 Phe-tRNA(Phe) + 2 Pro-tRNA(Pro) + 10 Ser-tRNA(Ser) + 8 Thr-tRNA(Thr) + Trp-tRNA(Trp) + 3 Tyr-tRNA(Tyr) + 2 Val-tRNA(Val) → 358 H+ + 358 phosphate + 179 ADP + 179 GDP + 7 tRNA(Ala) + 11 tRNA(Arg) + 4 tRNA(Asn) + 4 tRNA(Cys) + 2 tRNA(Gln) + 10 tRNA(Gly) + 5 tRNA(His) + 2 tRNA(Leu) + 11 tRNA(Lys) + 3 tRNA(Met) + 4 tRNA(Phe) + 2 tRNA(Pro) + 10 tRNA(Ser) + 8 tRNA(Thr) + tRNA(Trp) + 3 tRNA(Tyr) + 2 tRNA(Val) + YLR185W_peptide in the cytoplasm. r_YLR185W_peptide_translation, no gene assigned.
- 1014 H2O + 507 ATP + 507 GTP + 16 Ala-tRNA(Ala) + 13 Arg-tRNA(Arg) + 9 Asn-tRNA(Asn) + 20 Asp-tRNA(Asp) + 6 Cys-tRNA(Cys) + 8 Gln-tRNA(Gln) + 11 Glu-tRNA(Glu) + 14 Gly-tRNA(Gly) + 6 His-tRNA(His) + 17 Ile-tRNA(Ile) + 28 Leu-tRNA(Leu) + 22 Lys-tRNA(Lys) + 7 Met-tRNA(Met) + 6 Phe-tRNA(Phe) + 13 Pro-tRNA(Pro) + 19 Ser-tRNA(Ser) + 11 Thr-tRNA(Thr) + Trp-tRNA(Trp) + 5 Tyr-tRNA(Tyr) + 21 Val-tRNA(Val) → 1014 H+ + 1014 phosphate + 507 ADP + 507 GDP + 16 tRNA(Ala) + 13 tRNA(Arg) + 9 tRNA(Asn) + 20 tRNA(Asp) + 6 tRNA(Cys) + 8 tRNA(Gln) + 11 tRNA(Glu) + 14 tRNA(Gly) + 6 tRNA(His) + 17 tRNA(Ile) + 28 tRNA(Leu) + 22 tRNA(Lys) + 7 tRNA(Met) + 6 tRNA(Phe) + 13 tRNA(Pro) + 19 tRNA(Ser) + 11 tRNA(Thr) + tRNA(Trp) + 5 tRNA(Tyr) + 21 tRNA(Val) + YLR186W_peptide in the cytoplasm. r_YLR186W_peptide_translation, no gene assigned.
- 2022 H2O + 1011 ATP + 1011 GTP + 44 Ala-tRNA(Ala) + 18 Arg-tRNA(Arg) + 25 Asn-tRNA(Asn) + 33 Asp-tRNA(Asp) + 4 Cys-tRNA(Cys) + 19 Gln-tRNA(Gln) + 46 Glu-tRNA(Glu) + 25 Gly-tRNA(Gly) + 8 His-tRNA(His) + 29 Ile-tRNA(Ile) + 53 Leu-tRNA(Leu) + 71 Lys-tRNA(Lys) + 8 Met-tRNA(Met) + 18 Phe-tRNA(Phe) + 13 Pro-tRNA(Pro) + 37 Ser-tRNA(Ser) + 14 Thr-tRNA(Thr) + 2 Trp-tRNA(Trp) + 15 Tyr-tRNA(Tyr) + 23 Val-tRNA(Val) → 2022 H+ + 2022 phosphate + 1011 ADP + 1011 GDP + 44 tRNA(Ala) + 18 tRNA(Arg) + 25 tRNA(Asn) + 33 tRNA(Asp) + 4 tRNA(Cys) + 19 tRNA(Gln) + 46 tRNA(Glu) + 25 tRNA(Gly) + 8 tRNA(His) + 29 tRNA(Ile) + 53 tRNA(Leu) + 71 tRNA(Lys) + 8 tRNA(Met) + 18 tRNA(Phe) + 13 tRNA(Pro) + 37 tRNA(Ser) + 14 tRNA(Thr) + 2 tRNA(Trp) + 15 tRNA(Tyr) + 23 tRNA(Val) + YLR197W_peptide in the cytoplasm. r_YLR197W_peptide_translation, no gene assigned.
- 886 H2O + 443 ATP + 443 GTP + 13 Ala-tRNA(Ala) + 9 Arg-tRNA(Arg) + 17 Asn-tRNA(Asn) + 19 Asp-tRNA(Asp) + 4 Gln-tRNA(Gln) + 29 Glu-tRNA(Glu) + 11 Gly-tRNA(Gly) + 2 His-tRNA(His) + 16 Ile-tRNA(Ile) + 18 Leu-tRNA(Leu) + 25 Lys-tRNA(Lys) + 5 Met-tRNA(Met) + 6 Phe-tRNA(Phe) + 5 Pro-tRNA(Pro) + 24 Ser-tRNA(Ser) + 6 Thr-tRNA(Thr) + 3 Tyr-tRNA(Tyr) + 9 Val-tRNA(Val) → 886 H+ + 886 phosphate + 443 ADP + 443 GDP + 13 tRNA(Ala) + 9 tRNA(Arg) + 17 tRNA(Asn) + 19 tRNA(Asp) + 4 tRNA(Gln) + 29 tRNA(Glu) + 11 tRNA(Gly) + 2 tRNA(His) + 16 tRNA(Ile) + 18 tRNA(Leu) + 25 tRNA(Lys) + 5 tRNA(Met) + 6 tRNA(Phe) + 5 tRNA(Pro) + 24 tRNA(Ser) + 6 tRNA(Thr) + 3 tRNA(Tyr) + 9 tRNA(Val) + YLR221C_peptide in the cytoplasm. r_YLR221C_peptide_translation, no gene assigned.
- 3274 H2O + 1637 ATP + 1637 GTP + 49 Ala-tRNA(Ala) + 24 Arg-tRNA(Arg) + 44 Asn-tRNA(Asn) + 60 Asp-tRNA(Asp) + 13 Cys-tRNA(Cys) + 31 Gln-tRNA(Gln) + 49 Glu-tRNA(Glu) + 49 Gly-tRNA(Gly) + 19 His-tRNA(His) + 72 Ile-tRNA(Ile) + 90 Leu-tRNA(Leu) + 58 Lys-tRNA(Lys) + 18 Met-tRNA(Met) + 21 Phe-tRNA(Phe) + 24 Pro-tRNA(Pro) + 66 Ser-tRNA(Ser) + 51 Thr-tRNA(Thr) + 14 Trp-tRNA(Trp) + 21 Tyr-tRNA(Tyr) + 45 Val-tRNA(Val) → 3274 H+ + 3274 phosphate + 1637 ADP + 1637 GDP + 49 tRNA(Ala) + 24 tRNA(Arg) + 44 tRNA(Asn) + 60 tRNA(Asp) + 13 tRNA(Cys) + 31 tRNA(Gln) + 49 tRNA(Glu) + 49 tRNA(Gly) + 19 tRNA(His) + 72 tRNA(Ile) + 90 tRNA(Leu) + 58 tRNA(Lys) + 18 tRNA(Met) + 21 tRNA(Phe) + 24 tRNA(Pro) + 66 tRNA(Ser) + 51 tRNA(Thr) + 14 tRNA(Trp) + 21 tRNA(Tyr) + 45 tRNA(Val) + YLR222C_peptide in the cytoplasm. r_YLR222C_peptide_translation, no gene assigned.
- 274 H2O + 137 ATP + 137 GTP + 2 Ala-tRNA(Ala) + 10 Arg-tRNA(Arg) + 2 Asn-tRNA(Asn) + 3 Asp-tRNA(Asp) + Gln-tRNA(Gln) + 6 Glu-tRNA(Glu) + 5 Gly-tRNA(Gly) + 3 Ile-tRNA(Ile) + 6 Leu-tRNA(Leu) + 4 Lys-tRNA(Lys) + 3 Met-tRNA(Met) + Phe-tRNA(Phe) + 2 Pro-tRNA(Pro) + 4 Ser-tRNA(Ser) + 6 Thr-tRNA(Thr) + 10 Val-tRNA(Val) → 274 H+ + 274 phosphate + 137 ADP + 137 GDP + 2 tRNA(Ala) + 10 tRNA(Arg) + 2 tRNA(Asn) + 3 tRNA(Asp) + tRNA(Gln) + 6 tRNA(Glu) + 5 tRNA(Gly) + 3 tRNA(Ile) + 6 tRNA(Leu) + 4 tRNA(Lys) + 3 tRNA(Met) + tRNA(Phe) + 2 tRNA(Pro) + 4 tRNA(Ser) + 6 tRNA(Thr) + 10 tRNA(Val) + YLR264W_peptide in the cytoplasm. r_YLR264W_peptide_translation, no gene assigned.
- 2382 H2O + 1191 ATP + 1191 GTP + 27 Ala-tRNA(Ala) + 26 Arg-tRNA(Arg) + 31 Asn-tRNA(Asn) + 34 Asp-tRNA(Asp) + 5 Cys-tRNA(Cys) + 32 Gln-tRNA(Gln) + 45 Glu-tRNA(Glu) + 29 Gly-tRNA(Gly) + 13 His-tRNA(His) + 38 Ile-tRNA(Ile) + 69 Leu-tRNA(Leu) + 70 Lys-tRNA(Lys) + 8 Met-tRNA(Met) + 25 Phe-tRNA(Phe) + 22 Pro-tRNA(Pro) + 33 Ser-tRNA(Ser) + 28 Thr-tRNA(Thr) + 20 Tyr-tRNA(Tyr) + 40 Val-tRNA(Val) → 2382 H+ + 2382 phosphate + 1191 ADP + 1191 GDP + 27 tRNA(Ala) + 26 tRNA(Arg) + 31 tRNA(Asn) + 34 tRNA(Asp) + 5 tRNA(Cys) + 32 tRNA(Gln) + 45 tRNA(Glu) + 29 tRNA(Gly) + 13 tRNA(His) + 38 tRNA(Ile) + 69 tRNA(Leu) + 70 tRNA(Lys) + 8 tRNA(Met) + 25 tRNA(Phe) + 22 tRNA(Pro) + 33 tRNA(Ser) + 28 tRNA(Thr) + 20 tRNA(Tyr) + 40 tRNA(Val) + YLR276C_peptide in the cytoplasm. r_YLR276C_peptide_translation, no gene assigned.
- 258 H2O + 129 ATP + 129 GTP + 4 Ala-tRNA(Ala) + 7 Arg-tRNA(Arg) + 3 Asn-tRNA(Asn) + 2 Gln-tRNA(Gln) + 2 Glu-tRNA(Glu) + 5 Gly-tRNA(Gly) + His-tRNA(His) + 4 Leu-tRNA(Leu) + 11 Lys-tRNA(Lys) + 3 Met-tRNA(Met) + Phe-tRNA(Phe) + 5 Pro-tRNA(Pro) + 3 Ser-tRNA(Ser) + 4 Thr-tRNA(Thr) + 2 Tyr-tRNA(Tyr) + 7 Val-tRNA(Val) → 258 H+ + 258 phosphate + 129 ADP + 129 GDP + 4 tRNA(Ala) + 7 tRNA(Arg) + 3 tRNA(Asn) + 2 tRNA(Gln) + 2 tRNA(Glu) + 5 tRNA(Gly) + tRNA(His) + 4 tRNA(Leu) + 11 tRNA(Lys) + 3 tRNA(Met) + tRNA(Phe) + 5 tRNA(Pro) + 3 tRNA(Ser) + 4 tRNA(Thr) + 2 tRNA(Tyr) + 7 tRNA(Val) + YLR287C_A_peptide in the cytoplasm. r_YLR287C_A_peptide_translation, no gene assigned.
- 318 H2O + 159 ATP + 159 GTP + 6 Ala-tRNA(Ala) + 6 Arg-tRNA(Arg) + 4 Asn-tRNA(Asn) + 3 Asp-tRNA(Asp) + 3 Gln-tRNA(Gln) + 2 Glu-tRNA(Glu) + 3 Gly-tRNA(Gly) + 5 Ile-tRNA(Ile) + 9 Leu-tRNA(Leu) + 13 Lys-tRNA(Lys) + 2 Met-tRNA(Met) + 3 Phe-tRNA(Phe) + 3 Pro-tRNA(Pro) + 4 Ser-tRNA(Ser) + 7 Thr-tRNA(Thr) + Tyr-tRNA(Tyr) + 5 Val-tRNA(Val) → 318 H+ + 318 phosphate + 159 ADP + 159 GDP + 6 tRNA(Ala) + 6 tRNA(Arg) + 4 tRNA(Asn) + 3 tRNA(Asp) + 3 tRNA(Gln) + 2 tRNA(Glu) + 3 tRNA(Gly) + 5 tRNA(Ile) + 9 tRNA(Leu) + 13 tRNA(Lys) + 2 tRNA(Met) + 3 tRNA(Phe) + 3 tRNA(Pro) + 4 tRNA(Ser) + 7 tRNA(Thr) + tRNA(Tyr) + 5 tRNA(Val) + YLR325C_peptide in the cytoplasm. r_YLR325C_peptide_translation, no gene assigned.
- 438 H2O + 219 ATP + 219 GTP + 15 Ala-tRNA(Ala) + 7 Arg-tRNA(Arg) + 4 Asp-tRNA(Asp) + 5 Gln-tRNA(Gln) + 5 Glu-tRNA(Glu) + 5 Gly-tRNA(Gly) + 3 His-tRNA(His) + 8 Ile-tRNA(Ile) + 9 Leu-tRNA(Leu) + 18 Lys-tRNA(Lys) + 3 Met-tRNA(Met) + 4 Pro-tRNA(Pro) + 10 Ser-tRNA(Ser) + 2 Thr-tRNA(Thr) + Trp-tRNA(Trp) + 4 Tyr-tRNA(Tyr) + 6 Val-tRNA(Val) → 438 H+ + 438 phosphate + 219 ADP + 219 GDP + 15 tRNA(Ala) + 7 tRNA(Arg) + 4 tRNA(Asp) + 5 tRNA(Gln) + 5 tRNA(Glu) + 5 tRNA(Gly) + 3 tRNA(His) + 8 tRNA(Ile) + 9 tRNA(Leu) + 18 tRNA(Lys) + 3 tRNA(Met) + 4 tRNA(Pro) + 10 tRNA(Ser) + 2 tRNA(Thr) + tRNA(Trp) + 4 tRNA(Tyr) + 6 tRNA(Val) + YLR333C_peptide in the cytoplasm. r_YLR333C_peptide_translation, no gene assigned.
- 3602 H2O + 1801 ATP + 1801 GTP + 50 Ala-tRNA(Ala) + 49 Arg-tRNA(Arg) + 58 Asn-tRNA(Asn) + 77 Asp-tRNA(Asp) + 5 Cys-tRNA(Cys) + 24 Gln-tRNA(Gln) + 75 Glu-tRNA(Glu) + 42 Gly-tRNA(Gly) + 12 His-tRNA(His) + 66 Ile-tRNA(Ile) + 90 Leu-tRNA(Leu) + 90 Lys-tRNA(Lys) + 20 Met-tRNA(Met) + 37 Phe-tRNA(Phe) + 19 Pro-tRNA(Pro) + 95 Ser-tRNA(Ser) + 27 Thr-tRNA(Thr) + 9 Trp-tRNA(Trp) + 27 Tyr-tRNA(Tyr) + 28 Val-tRNA(Val) → 3602 H+ + 3602 phosphate + 1801 ADP + 1801 GDP + 50 tRNA(Ala) + 49 tRNA(Arg) + 58 tRNA(Asn) + 77 tRNA(Asp) + 5 tRNA(Cys) + 24 tRNA(Gln) + 75 tRNA(Glu) + 42 tRNA(Gly) + 12 tRNA(His) + 66 tRNA(Ile) + 90 tRNA(Leu) + 90 tRNA(Lys) + 20 tRNA(Met) + 37 tRNA(Phe) + 19 tRNA(Pro) + 95 tRNA(Ser) + 27 tRNA(Thr) + 9 tRNA(Trp) + 27 tRNA(Tyr) + 28 tRNA(Val) + YLR336C_peptide in the cytoplasm. r_YLR336C_peptide_translation, no gene assigned.
- 1254 H2O + 627 ATP + 627 GTP + 36 Ala-tRNA(Ala) + 13 Arg-tRNA(Arg) + 14 Asn-tRNA(Asn) + 17 Asp-tRNA(Asp) + 6 Gln-tRNA(Gln) + 27 Glu-tRNA(Glu) + 22 Gly-tRNA(Gly) + 4 His-tRNA(His) + 18 Ile-tRNA(Ile) + 25 Leu-tRNA(Leu) + 15 Lys-tRNA(Lys) + 7 Met-tRNA(Met) + 15 Phe-tRNA(Phe) + 15 Pro-tRNA(Pro) + 22 Ser-tRNA(Ser) + 14 Thr-tRNA(Thr) + Trp-tRNA(Trp) + 9 Tyr-tRNA(Tyr) + 33 Val-tRNA(Val) → 1254 H+ + 1254 phosphate + 627 ADP + 627 GDP + 36 tRNA(Ala) + 13 tRNA(Arg) + 14 tRNA(Asn) + 17 tRNA(Asp) + 6 tRNA(Gln) + 27 tRNA(Glu) + 22 tRNA(Gly) + 4 tRNA(His) + 18 tRNA(Ile) + 25 tRNA(Leu) + 15 tRNA(Lys) + 7 tRNA(Met) + 15 tRNA(Phe) + 15 tRNA(Pro) + 22 tRNA(Ser) + 14 tRNA(Thr) + tRNA(Trp) + 9 tRNA(Tyr) + 33 tRNA(Val) + YLR340W_peptide in the cytoplasm. r_YLR340W_peptide_translation, no gene assigned.
- 514 H2O + 257 ATP + 257 GTP + 10 Ala-tRNA(Ala) + 12 Arg-tRNA(Arg) + 2 Asn-tRNA(Asn) + 7 Asp-tRNA(Asp) + 6 Gln-tRNA(Gln) + 5 Glu-tRNA(Glu) + 7 Gly-tRNA(Gly) + 2 His-tRNA(His) + 6 Ile-tRNA(Ile) + 14 Leu-tRNA(Leu) + 18 Lys-tRNA(Lys) + 2 Met-tRNA(Met) + 2 Phe-tRNA(Phe) + 5 Pro-tRNA(Pro) + 12 Ser-tRNA(Ser) + 3 Thr-tRNA(Thr) + 3 Tyr-tRNA(Tyr) + 12 Val-tRNA(Val) → 514 H+ + 514 phosphate + 257 ADP + 257 GDP + 10 tRNA(Ala) + 12 tRNA(Arg) + 2 tRNA(Asn) + 7 tRNA(Asp) + 6 tRNA(Gln) + 5 tRNA(Glu) + 7 tRNA(Gly) + 2 tRNA(His) + 6 tRNA(Ile) + 14 tRNA(Leu) + 18 tRNA(Lys) + 2 tRNA(Met) + 2 tRNA(Phe) + 5 tRNA(Pro) + 12 tRNA(Ser) + 3 tRNA(Thr) + 3 tRNA(Tyr) + 12 tRNA(Val) + YLR344W_peptide in the cytoplasm. r_YLR344W_peptide_translation, no gene assigned.
- 526 H2O + 263 ATP + 263 GTP + 8 Ala-tRNA(Ala) + 9 Arg-tRNA(Arg) + 7 Asn-tRNA(Asn) + 5 Asp-tRNA(Asp) + Cys-tRNA(Cys) + 5 Gln-tRNA(Gln) + 6 Glu-tRNA(Glu) + 11 Gly-tRNA(Gly) + 4 His-tRNA(His) + 12 Ile-tRNA(Ile) + 11 Leu-tRNA(Leu) + 11 Lys-tRNA(Lys) + 4 Met-tRNA(Met) + 5 Phe-tRNA(Phe) + 3 Pro-tRNA(Pro) + 8 Ser-tRNA(Ser) + 5 Thr-tRNA(Thr) + Trp-tRNA(Trp) + 4 Tyr-tRNA(Tyr) + 11 Val-tRNA(Val) → 526 H+ + 526 phosphate + 263 ADP + 263 GDP + 8 tRNA(Ala) + 9 tRNA(Arg) + 7 tRNA(Asn) + 5 tRNA(Asp) + tRNA(Cys) + 5 tRNA(Gln) + 6 tRNA(Glu) + 11 tRNA(Gly) + 4 tRNA(His) + 12 tRNA(Ile) + 11 tRNA(Leu) + 11 tRNA(Lys) + 4 tRNA(Met) + 5 tRNA(Phe) + 3 tRNA(Pro) + 8 tRNA(Ser) + 5 tRNA(Thr) + tRNA(Trp) + 4 tRNA(Tyr) + 11 tRNA(Val) + YLR367W_peptide in the cytoplasm. r_YLR367W_peptide_translation, no gene assigned.
- 1734 H2O + 867 ATP + 867 GTP + 19 Ala-tRNA(Ala) + 28 Arg-tRNA(Arg) + 30 Asn-tRNA(Asn) + 25 Asp-tRNA(Asp) + 9 Cys-tRNA(Cys) + 22 Gln-tRNA(Gln) + 37 Glu-tRNA(Glu) + 21 Gly-tRNA(Gly) + 11 His-tRNA(His) + 26 Ile-tRNA(Ile) + 32 Leu-tRNA(Leu) + 35 Lys-tRNA(Lys) + 10 Met-tRNA(Met) + 15 Phe-tRNA(Phe) + 15 Pro-tRNA(Pro) + 35 Ser-tRNA(Ser) + 27 Thr-tRNA(Thr) + Trp-tRNA(Trp) + 17 Tyr-tRNA(Tyr) + 18 Val-tRNA(Val) → 1734 H+ + 1734 phosphate + 867 ADP + 867 GDP + 19 tRNA(Ala) + 28 tRNA(Arg) + 30 tRNA(Asn) + 25 tRNA(Asp) + 9 tRNA(Cys) + 22 tRNA(Gln) + 37 tRNA(Glu) + 21 tRNA(Gly) + 11 tRNA(His) + 26 tRNA(Ile) + 32 tRNA(Leu) + 35 tRNA(Lys) + 10 tRNA(Met) + 15 tRNA(Phe) + 15 tRNA(Pro) + 35 tRNA(Ser) + 27 tRNA(Thr) + tRNA(Trp) + 17 tRNA(Tyr) + 18 tRNA(Val) + YLR387C_peptide in the cytoplasm. r_YLR387C_peptide_translation, no gene assigned.
- 230 H2O + 115 ATP + 115 GTP + 2 Ala-tRNA(Ala) + 8 Arg-tRNA(Arg) + 4 Asn-tRNA(Asn) + Asp-tRNA(Asp) + 4 Cys-tRNA(Cys) + 2 Gln-tRNA(Gln) + 2 Glu-tRNA(Glu) + 5 Gly-tRNA(Gly) + 3 His-tRNA(His) + 3 Ile-tRNA(Ile) + 2 Leu-tRNA(Leu) + 4 Lys-tRNA(Lys) + 2 Met-tRNA(Met) + 4 Phe-tRNA(Phe) + Pro-tRNA(Pro) + 4 Ser-tRNA(Ser) + Thr-tRNA(Thr) + Trp-tRNA(Trp) + 2 Tyr-tRNA(Tyr) + 2 Val-tRNA(Val) → 230 H+ + 230 phosphate + 115 ADP + 115 GDP + 2 tRNA(Ala) + 8 tRNA(Arg) + 4 tRNA(Asn) + tRNA(Asp) + 4 tRNA(Cys) + 2 tRNA(Gln) + 2 tRNA(Glu) + 5 tRNA(Gly) + 3 tRNA(His) + 3 tRNA(Ile) + 2 tRNA(Leu) + 4 tRNA(Lys) + 2 tRNA(Met) + 4 tRNA(Phe) + tRNA(Pro) + 4 tRNA(Ser) + tRNA(Thr) + tRNA(Trp) + 2 tRNA(Tyr) + 2 tRNA(Val) + YLR388W_peptide in the cytoplasm. r_YLR388W_peptide_translation, no gene assigned.
- 3126 H2O + 1563 ATP + 1563 GTP + 66 Ala-tRNA(Ala) + 38 Arg-tRNA(Arg) + 28 Asn-tRNA(Asn) + 49 Asp-tRNA(Asp) + 7 Cys-tRNA(Cys) + 15 Gln-tRNA(Gln) + 57 Glu-tRNA(Glu) + 57 Gly-tRNA(Gly) + 14 His-tRNA(His) + 57 Ile-tRNA(Ile) + 73 Leu-tRNA(Leu) + 51 Lys-tRNA(Lys) + 19 Met-tRNA(Met) + 27 Phe-tRNA(Phe) + 42 Pro-tRNA(Pro) + 69 Ser-tRNA(Ser) + 41 Thr-tRNA(Thr) + Trp-tRNA(Trp) + 18 Tyr-tRNA(Tyr) + 52 Val-tRNA(Val) → 3126 H+ + 3126 phosphate + 1563 ADP + 1563 GDP + 66 tRNA(Ala) + 38 tRNA(Arg) + 28 tRNA(Asn) + 49 tRNA(Asp) + 7 tRNA(Cys) + 15 tRNA(Gln) + 57 tRNA(Glu) + 57 tRNA(Gly) + 14 tRNA(His) + 57 tRNA(Ile) + 73 tRNA(Leu) + 51 tRNA(Lys) + 19 tRNA(Met) + 27 tRNA(Phe) + 42 tRNA(Pro) + 69 tRNA(Ser) + 41 tRNA(Thr) + tRNA(Trp) + 18 tRNA(Tyr) + 52 tRNA(Val) + YLR397C_peptide in the cytoplasm. r_YLR397C_peptide_translation, no gene assigned.
- 458 H2O + 229 ATP + 229 GTP + 10 Ala-tRNA(Ala) + 11 Arg-tRNA(Arg) + 4 Asn-tRNA(Asn) + 4 Asp-tRNA(Asp) + 2 Gln-tRNA(Gln) + 11 Glu-tRNA(Glu) + 6 Gly-tRNA(Gly) + 3 His-tRNA(His) + 4 Ile-tRNA(Ile) + 11 Leu-tRNA(Leu) + 13 Lys-tRNA(Lys) + 3 Met-tRNA(Met) + 3 Phe-tRNA(Phe) + 4 Pro-tRNA(Pro) + 4 Ser-tRNA(Ser) + 4 Thr-tRNA(Thr) + Trp-tRNA(Trp) + 3 Tyr-tRNA(Tyr) + 13 Val-tRNA(Val) → 458 H+ + 458 phosphate + 229 ADP + 229 GDP + 10 tRNA(Ala) + 11 tRNA(Arg) + 4 tRNA(Asn) + 4 tRNA(Asp) + 2 tRNA(Gln) + 11 tRNA(Glu) + 6 tRNA(Gly) + 3 tRNA(His) + 4 tRNA(Ile) + 11 tRNA(Leu) + 13 tRNA(Lys) + 3 tRNA(Met) + 3 tRNA(Phe) + 4 tRNA(Pro) + 4 tRNA(Ser) + 4 tRNA(Thr) + tRNA(Trp) + 3 tRNA(Tyr) + 13 tRNA(Val) + YLR406C_peptide in the cytoplasm. r_YLR406C_peptide_translation, no gene assigned.
- 3762 H2O + 1881 ATP + 1881 GTP + 53 Ala-tRNA(Ala) + 50 Arg-tRNA(Arg) + 43 Asn-tRNA(Asn) + 61 Asp-tRNA(Asp) + 8 Cys-tRNA(Cys) + 31 Gln-tRNA(Gln) + 51 Glu-tRNA(Glu) + 67 Gly-tRNA(Gly) + 24 His-tRNA(His) + 64 Ile-tRNA(Ile) + 82 Leu-tRNA(Leu) + 63 Lys-tRNA(Lys) + 18 Met-tRNA(Met) + 50 Phe-tRNA(Phe) + 28 Pro-tRNA(Pro) + 90 Ser-tRNA(Ser) + 63 Thr-tRNA(Thr) + 10 Trp-tRNA(Trp) + 23 Tyr-tRNA(Tyr) + 61 Val-tRNA(Val) → 3762 H+ + 3762 phosphate + 1881 ADP + 1881 GDP + 53 tRNA(Ala) + 50 tRNA(Arg) + 43 tRNA(Asn) + 61 tRNA(Asp) + 8 tRNA(Cys) + 31 tRNA(Gln) + 51 tRNA(Glu) + 67 tRNA(Gly) + 24 tRNA(His) + 64 tRNA(Ile) + 82 tRNA(Leu) + 63 tRNA(Lys) + 18 tRNA(Met) + 50 tRNA(Phe) + 28 tRNA(Pro) + 90 tRNA(Ser) + 63 tRNA(Thr) + 10 tRNA(Trp) + 23 tRNA(Tyr) + 61 tRNA(Val) + YLR409C_peptide in the cytoplasm. r_YLR409C_peptide_translation, no gene assigned.
- 630 H2O + 315 ATP + 315 GTP + 4 Ala-tRNA(Ala) + 6 Arg-tRNA(Arg) + 10 Asn-tRNA(Asn) + 9 Asp-tRNA(Asp) + 2 Cys-tRNA(Cys) + 5 Gln-tRNA(Gln) + 21 Glu-tRNA(Glu) + 8 Gly-tRNA(Gly) + 11 Ile-tRNA(Ile) + 11 Leu-tRNA(Leu) + 11 Lys-tRNA(Lys) + 6 Met-tRNA(Met) + 7 Phe-tRNA(Phe) + 9 Pro-tRNA(Pro) + 17 Ser-tRNA(Ser) + 4 Thr-tRNA(Thr) + 4 Trp-tRNA(Trp) + 3 Tyr-tRNA(Tyr) + 9 Val-tRNA(Val) → 630 H+ + 630 phosphate + 315 ADP + 315 GDP + 4 tRNA(Ala) + 6 tRNA(Arg) + 10 tRNA(Asn) + 9 tRNA(Asp) + 2 tRNA(Cys) + 5 tRNA(Gln) + 21 tRNA(Glu) + 8 tRNA(Gly) + 11 tRNA(Ile) + 11 tRNA(Leu) + 11 tRNA(Lys) + 6 tRNA(Met) + 7 tRNA(Phe) + 9 tRNA(Pro) + 17 tRNA(Ser) + 4 tRNA(Thr) + 4 tRNA(Trp) + 3 tRNA(Tyr) + 9 tRNA(Val) + YLR421C_peptide in the cytoplasm. r_YLR421C_peptide_translation, no gene assigned.
- 8930 H2O + 4465 ATP + 4465 GTP + 134 Ala-tRNA(Ala) + 110 Arg-tRNA(Arg) + 145 Asn-tRNA(Asn) + 133 Asp-tRNA(Asp) + 31 Cys-tRNA(Cys) + 84 Gln-tRNA(Gln) + 138 Glu-tRNA(Glu) + 87 Gly-tRNA(Gly) + 42 His-tRNA(His) + 146 Ile-tRNA(Ile) + 211 Leu-tRNA(Leu) + 188 Lys-tRNA(Lys) + 43 Met-tRNA(Met) + 102 Phe-tRNA(Phe) + 108 Pro-tRNA(Pro) + 210 Ser-tRNA(Ser) + 110 Thr-tRNA(Thr) + 19 Trp-tRNA(Trp) + 63 Tyr-tRNA(Tyr) + 128 Val-tRNA(Val) → 8930 H+ + 8930 phosphate + 4465 ADP + 4465 GDP + 134 tRNA(Ala) + 110 tRNA(Arg) + 145 tRNA(Asn) + 133 tRNA(Asp) + 31 tRNA(Cys) + 84 tRNA(Gln) + 138 tRNA(Glu) + 87 tRNA(Gly) + 42 tRNA(His) + 146 tRNA(Ile) + 211 tRNA(Leu) + 188 tRNA(Lys) + 43 tRNA(Met) + 102 tRNA(Phe) + 108 tRNA(Pro) + 210 tRNA(Ser) + 110 tRNA(Thr) + 19 tRNA(Trp) + 63 tRNA(Tyr) + 128 tRNA(Val) + YLR430W_peptide in the cytoplasm. r_YLR430W_peptide_translation, no gene assigned.
- 1026 H2O + 513 ATP + 513 GTP + 15 Ala-tRNA(Ala) + 15 Arg-tRNA(Arg) + 11 Asn-tRNA(Asn) + 13 Asp-tRNA(Asp) + Cys-tRNA(Cys) + 11 Gln-tRNA(Gln) + 16 Glu-tRNA(Glu) + 16 Gly-tRNA(Gly) + 6 His-tRNA(His) + 14 Ile-tRNA(Ile) + 22 Leu-tRNA(Leu) + 34 Lys-tRNA(Lys) + 5 Met-tRNA(Met) + 11 Phe-tRNA(Phe) + 5 Pro-tRNA(Pro) + 16 Ser-tRNA(Ser) + 17 Thr-tRNA(Thr) + 2 Trp-tRNA(Trp) + 2 Tyr-tRNA(Tyr) + 24 Val-tRNA(Val) → 1026 H+ + 1026 phosphate + 513 ADP + 513 GDP + 15 tRNA(Ala) + 15 tRNA(Arg) + 11 tRNA(Asn) + 13 tRNA(Asp) + tRNA(Cys) + 11 tRNA(Gln) + 16 tRNA(Glu) + 16 tRNA(Gly) + 6 tRNA(His) + 14 tRNA(Ile) + 22 tRNA(Leu) + 34 tRNA(Lys) + 5 tRNA(Met) + 11 tRNA(Phe) + 5 tRNA(Pro) + 16 tRNA(Ser) + 17 tRNA(Thr) + 2 tRNA(Trp) + 2 tRNA(Tyr) + 24 tRNA(Val) + YLR441C_peptide in the cytoplasm. r_YLR441C_peptide_translation, no gene assigned.
- 710 H2O + 355 ATP + 355 GTP + 14 Ala-tRNA(Ala) + 10 Arg-tRNA(Arg) + 7 Asn-tRNA(Asn) + 5 Asp-tRNA(Asp) + 7 Gln-tRNA(Gln) + 13 Glu-tRNA(Glu) + 7 Gly-tRNA(Gly) + 2 His-tRNA(His) + 4 Ile-tRNA(Ile) + 20 Leu-tRNA(Leu) + 26 Lys-tRNA(Lys) + 2 Met-tRNA(Met) + 7 Phe-tRNA(Phe) + 10 Pro-tRNA(Pro) + 7 Ser-tRNA(Ser) + 11 Thr-tRNA(Thr) + Trp-tRNA(Trp) + 5 Tyr-tRNA(Tyr) + 19 Val-tRNA(Val) → 710 H+ + 710 phosphate + 355 ADP + 355 GDP + 14 tRNA(Ala) + 10 tRNA(Arg) + 7 tRNA(Asn) + 5 tRNA(Asp) + 7 tRNA(Gln) + 13 tRNA(Glu) + 7 tRNA(Gly) + 2 tRNA(His) + 4 tRNA(Ile) + 20 tRNA(Leu) + 26 tRNA(Lys) + 2 tRNA(Met) + 7 tRNA(Phe) + 10 tRNA(Pro) + 7 tRNA(Ser) + 11 tRNA(Thr) + tRNA(Trp) + 5 tRNA(Tyr) + 19 tRNA(Val) + YLR448W_peptide in the cytoplasm. r_YLR448W_peptide_translation, no gene assigned.
- 1574 H2O + 787 ATP + 787 GTP + 19 Ala-tRNA(Ala) + 12 Arg-tRNA(Arg) + 15 Asn-tRNA(Asn) + 40 Asp-tRNA(Asp) + Cys-tRNA(Cys) + 10 Gln-tRNA(Gln) + 54 Glu-tRNA(Glu) + 26 Gly-tRNA(Gly) + 3 His-tRNA(His) + 19 Ile-tRNA(Ile) + 24 Leu-tRNA(Leu) + 47 Lys-tRNA(Lys) + 7 Met-tRNA(Met) + 9 Phe-tRNA(Phe) + 22 Pro-tRNA(Pro) + 30 Ser-tRNA(Ser) + 18 Thr-tRNA(Thr) + Trp-tRNA(Trp) + 12 Tyr-tRNA(Tyr) + 24 Val-tRNA(Val) → 1574 H+ + 1574 phosphate + 787 ADP + 787 GDP + 19 tRNA(Ala) + 12 tRNA(Arg) + 15 tRNA(Asn) + 40 tRNA(Asp) + tRNA(Cys) + 10 tRNA(Gln) + 54 tRNA(Glu) + 26 tRNA(Gly) + 3 tRNA(His) + 19 tRNA(Ile) + 24 tRNA(Leu) + 47 tRNA(Lys) + 7 tRNA(Met) + 9 tRNA(Phe) + 22 tRNA(Pro) + 30 tRNA(Ser) + 18 tRNA(Thr) + tRNA(Trp) + 12 tRNA(Tyr) + 24 tRNA(Val) + YLR449W_peptide in the cytoplasm. r_YLR449W_peptide_translation, no gene assigned.
- 550 H2O + 275 ATP + 275 GTP + 6 Ala-tRNA(Ala) + 17 Arg-tRNA(Arg) + 6 Asn-tRNA(Asn) + 7 Asp-tRNA(Asp) + Cys-tRNA(Cys) + 7 Gln-tRNA(Gln) + 7 Glu-tRNA(Glu) + 6 Gly-tRNA(Gly) + His-tRNA(His) + 7 Ile-tRNA(Ile) + 15 Leu-tRNA(Leu) + 14 Lys-tRNA(Lys) + 3 Met-tRNA(Met) + 2 Phe-tRNA(Phe) + 4 Pro-tRNA(Pro) + 10 Ser-tRNA(Ser) + 8 Thr-tRNA(Thr) + 5 Tyr-tRNA(Tyr) + 11 Val-tRNA(Val) → 550 H+ + 550 phosphate + 275 ADP + 275 GDP + 6 tRNA(Ala) + 17 tRNA(Arg) + 6 tRNA(Asn) + 7 tRNA(Asp) + tRNA(Cys) + 7 tRNA(Gln) + 7 tRNA(Glu) + 6 tRNA(Gly) + tRNA(His) + 7 tRNA(Ile) + 15 tRNA(Leu) + 14 tRNA(Lys) + 3 tRNA(Met) + 2 tRNA(Phe) + 4 tRNA(Pro) + 10 tRNA(Ser) + 8 tRNA(Thr) + 5 tRNA(Tyr) + 11 tRNA(Val) + YML024W_peptide in the cytoplasm. r_YML024W_peptide_translation, no gene assigned.
- 590 H2O + 295 ATP + 295 GTP + 7 Ala-tRNA(Ala) + 16 Arg-tRNA(Arg) + 9 Asn-tRNA(Asn) + 8 Asp-tRNA(Asp) + Cys-tRNA(Cys) + 8 Gln-tRNA(Gln) + 7 Glu-tRNA(Glu) + 10 Gly-tRNA(Gly) + 7 His-tRNA(His) + 10 Ile-tRNA(Ile) + 15 Leu-tRNA(Leu) + 11 Lys-tRNA(Lys) + 3 Met-tRNA(Met) + 3 Phe-tRNA(Phe) + 2 Pro-tRNA(Pro) + 4 Ser-tRNA(Ser) + 10 Thr-tRNA(Thr) + 2 Trp-tRNA(Trp) + 4 Tyr-tRNA(Tyr) + 10 Val-tRNA(Val) → 590 H+ + 590 phosphate + 295 ADP + 295 GDP + 7 tRNA(Ala) + 16 tRNA(Arg) + 9 tRNA(Asn) + 8 tRNA(Asp) + tRNA(Cys) + 8 tRNA(Gln) + 7 tRNA(Glu) + 10 tRNA(Gly) + 7 tRNA(His) + 10 tRNA(Ile) + 15 tRNA(Leu) + 11 tRNA(Lys) + 3 tRNA(Met) + 3 tRNA(Phe) + 2 tRNA(Pro) + 4 tRNA(Ser) + 10 tRNA(Thr) + 2 tRNA(Trp) + 4 tRNA(Tyr) + 10 tRNA(Val) + YML026C_peptide in the cytoplasm. r_YML026C_peptide_translation, no gene assigned.
- 1026 H2O + 513 ATP + 513 GTP + 15 Ala-tRNA(Ala) + 16 Arg-tRNA(Arg) + 13 Asn-tRNA(Asn) + 13 Asp-tRNA(Asp) + Cys-tRNA(Cys) + 10 Gln-tRNA(Gln) + 16 Glu-tRNA(Glu) + 15 Gly-tRNA(Gly) + 6 His-tRNA(His) + 13 Ile-tRNA(Ile) + 23 Leu-tRNA(Leu) + 33 Lys-tRNA(Lys) + 5 Met-tRNA(Met) + 11 Phe-tRNA(Phe) + 5 Pro-tRNA(Pro) + 16 Ser-tRNA(Ser) + 16 Thr-tRNA(Thr) + 2 Trp-tRNA(Trp) + 2 Tyr-tRNA(Tyr) + 25 Val-tRNA(Val) → 1026 H+ + 1026 phosphate + 513 ADP + 513 GDP + 15 tRNA(Ala) + 16 tRNA(Arg) + 13 tRNA(Asn) + 13 tRNA(Asp) + tRNA(Cys) + 10 tRNA(Gln) + 16 tRNA(Glu) + 15 tRNA(Gly) + 6 tRNA(His) + 13 tRNA(Ile) + 23 tRNA(Leu) + 33 tRNA(Lys) + 5 tRNA(Met) + 11 tRNA(Phe) + 5 tRNA(Pro) + 16 tRNA(Ser) + 16 tRNA(Thr) + 2 tRNA(Trp) + 2 tRNA(Tyr) + 25 tRNA(Val) + YML063W_peptide in the cytoplasm. r_YML063W_peptide_translation, no gene assigned.
- 710 H2O + 355 ATP + 355 GTP + 16 Ala-tRNA(Ala) + 10 Arg-tRNA(Arg) + 8 Asn-tRNA(Asn) + 5 Asp-tRNA(Asp) + 6 Gln-tRNA(Gln) + 13 Glu-tRNA(Glu) + 7 Gly-tRNA(Gly) + 2 His-tRNA(His) + 6 Ile-tRNA(Ile) + 19 Leu-tRNA(Leu) + 27 Lys-tRNA(Lys) + 3 Met-tRNA(Met) + 7 Phe-tRNA(Phe) + 9 Pro-tRNA(Pro) + 9 Ser-tRNA(Ser) + 7 Thr-tRNA(Thr) + Trp-tRNA(Trp) + 5 Tyr-tRNA(Tyr) + 17 Val-tRNA(Val) → 710 H+ + 710 phosphate + 355 ADP + 355 GDP + 16 tRNA(Ala) + 10 tRNA(Arg) + 8 tRNA(Asn) + 5 tRNA(Asp) + 6 tRNA(Gln) + 13 tRNA(Glu) + 7 tRNA(Gly) + 2 tRNA(His) + 6 tRNA(Ile) + 19 tRNA(Leu) + 27 tRNA(Lys) + 3 tRNA(Met) + 7 tRNA(Phe) + 9 tRNA(Pro) + 9 tRNA(Ser) + 7 tRNA(Thr) + tRNA(Trp) + 5 tRNA(Tyr) + 17 tRNA(Val) + YML073C_peptide in the cytoplasm. r_YML073C_peptide_translation, no gene assigned.
- 1650 H2O + 825 ATP + 825 GTP + 18 Ala-tRNA(Ala) + 12 Arg-tRNA(Arg) + 10 Asn-tRNA(Asn) + 45 Asp-tRNA(Asp) + 12 Gln-tRNA(Gln) + 73 Glu-tRNA(Glu) + 28 Gly-tRNA(Gly) + 3 His-tRNA(His) + 24 Ile-tRNA(Ile) + 22 Leu-tRNA(Leu) + 48 Lys-tRNA(Lys) + 9 Met-tRNA(Met) + 11 Phe-tRNA(Phe) + 24 Pro-tRNA(Pro) + 22 Ser-tRNA(Ser) + 17 Thr-tRNA(Thr) + Trp-tRNA(Trp) + 10 Tyr-tRNA(Tyr) + 23 Val-tRNA(Val) → 1650 H+ + 1650 phosphate + 825 ADP + 825 GDP + 18 tRNA(Ala) + 12 tRNA(Arg) + 10 tRNA(Asn) + 45 tRNA(Asp) + 12 tRNA(Gln) + 73 tRNA(Glu) + 28 tRNA(Gly) + 3 tRNA(His) + 24 tRNA(Ile) + 22 tRNA(Leu) + 48 tRNA(Lys) + 9 tRNA(Met) + 11 tRNA(Phe) + 24 tRNA(Pro) + 22 tRNA(Ser) + 17 tRNA(Thr) + tRNA(Trp) + 10 tRNA(Tyr) + 23 tRNA(Val) + YML074C_peptide in the cytoplasm. r_YML074C_peptide_translation, no gene assigned.
- 1006 H2O + 503 ATP + 503 GTP + 18 Ala-tRNA(Ala) + 9 Arg-tRNA(Arg) + 6 Asn-tRNA(Asn) + 14 Asp-tRNA(Asp) + 6 Gln-tRNA(Gln) + 17 Glu-tRNA(Glu) + 23 Gly-tRNA(Gly) + 3 His-tRNA(His) + 15 Ile-tRNA(Ile) + 26 Leu-tRNA(Leu) + 18 Lys-tRNA(Lys) + 5 Met-tRNA(Met) + 9 Phe-tRNA(Phe) + 12 Pro-tRNA(Pro) + 23 Ser-tRNA(Ser) + 19 Thr-tRNA(Thr) + 2 Trp-tRNA(Trp) + 10 Tyr-tRNA(Tyr) + 16 Val-tRNA(Val) → 1006 H+ + 1006 phosphate + 503 ADP + 503 GDP + 18 tRNA(Ala) + 9 tRNA(Arg) + 6 tRNA(Asn) + 14 tRNA(Asp) + 6 tRNA(Gln) + 17 tRNA(Glu) + 23 tRNA(Gly) + 3 tRNA(His) + 15 tRNA(Ile) + 26 tRNA(Leu) + 18 tRNA(Lys) + 5 tRNA(Met) + 9 tRNA(Phe) + 12 tRNA(Pro) + 23 tRNA(Ser) + 19 tRNA(Thr) + 2 tRNA(Trp) + 10 tRNA(Tyr) + 16 tRNA(Val) + YML092C_peptide in the cytoplasm. r_YML092C_peptide_translation, no gene assigned.
- 3602 H2O + 1801 ATP + 1801 GTP + 53 Ala-tRNA(Ala) + 56 Arg-tRNA(Arg) + 63 Asn-tRNA(Asn) + 89 Asp-tRNA(Asp) + 40 Gln-tRNA(Gln) + 113 Glu-tRNA(Glu) + 38 Gly-tRNA(Gly) + 11 His-tRNA(His) + 38 Ile-tRNA(Ile) + 59 Leu-tRNA(Leu) + 99 Lys-tRNA(Lys) + 27 Met-tRNA(Met) + 18 Phe-tRNA(Phe) + 25 Pro-tRNA(Pro) + 74 Ser-tRNA(Ser) + 39 Thr-tRNA(Thr) + 7 Trp-tRNA(Trp) + 12 Tyr-tRNA(Tyr) + 39 Val-tRNA(Val) → 3602 H+ + 3602 phosphate + 1801 ADP + 1801 GDP + 53 tRNA(Ala) + 56 tRNA(Arg) + 63 tRNA(Asn) + 89 tRNA(Asp) + 40 tRNA(Gln) + 113 tRNA(Glu) + 38 tRNA(Gly) + 11 tRNA(His) + 38 tRNA(Ile) + 59 tRNA(Leu) + 99 tRNA(Lys) + 27 tRNA(Met) + 18 tRNA(Phe) + 25 tRNA(Pro) + 74 tRNA(Ser) + 39 tRNA(Thr) + 7 tRNA(Trp) + 12 tRNA(Tyr) + 39 tRNA(Val) + YML093W_peptide in the cytoplasm. r_YML093W_peptide_translation, no gene assigned.
- 3234 H2O + 1617 ATP + 1617 GTP + 43 Ala-tRNA(Ala) + 38 Arg-tRNA(Arg) + 41 Asn-tRNA(Asn) + 72 Asp-tRNA(Asp) + 5 Cys-tRNA(Cys) + 19 Gln-tRNA(Gln) + 74 Glu-tRNA(Glu) + 41 Gly-tRNA(Gly) + 19 His-tRNA(His) + 53 Ile-tRNA(Ile) + 67 Leu-tRNA(Leu) + 69 Lys-tRNA(Lys) + 14 Met-tRNA(Met) + 19 Phe-tRNA(Phe) + 48 Pro-tRNA(Pro) + 64 Ser-tRNA(Ser) + 40 Thr-tRNA(Thr) + 14 Trp-tRNA(Trp) + 27 Tyr-tRNA(Tyr) + 41 Val-tRNA(Val) → 3234 H+ + 3234 phosphate + 1617 ADP + 1617 GDP + 43 tRNA(Ala) + 38 tRNA(Arg) + 41 tRNA(Asn) + 72 tRNA(Asp) + 5 tRNA(Cys) + 19 tRNA(Gln) + 74 tRNA(Glu) + 41 tRNA(Gly) + 19 tRNA(His) + 53 tRNA(Ile) + 67 tRNA(Leu) + 69 tRNA(Lys) + 14 tRNA(Met) + 19 tRNA(Phe) + 48 tRNA(Pro) + 64 tRNA(Ser) + 40 tRNA(Thr) + 14 tRNA(Trp) + 27 tRNA(Tyr) + 41 tRNA(Val) + YMR049C_peptide in the cytoplasm. r_YMR049C_peptide_translation, no gene assigned.
- 2058 H2O + 1029 ATP + 1029 GTP + 35 Ala-tRNA(Ala) + 33 Arg-tRNA(Arg) + 27 Asn-tRNA(Asn) + 27 Asp-tRNA(Asp) + 5 Cys-tRNA(Cys) + 24 Gln-tRNA(Gln) + 24 Glu-tRNA(Glu) + 24 Gly-tRNA(Gly) + 15 His-tRNA(His) + 24 Ile-tRNA(Ile) + 47 Leu-tRNA(Leu) + 31 Lys-tRNA(Lys) + 9 Met-tRNA(Met) + 20 Phe-tRNA(Phe) + 22 Pro-tRNA(Pro) + 52 Ser-tRNA(Ser) + 35 Thr-tRNA(Thr) + 7 Trp-tRNA(Trp) + 15 Tyr-tRNA(Tyr) + 38 Val-tRNA(Val) → 2058 H+ + 2058 phosphate + 1029 ADP + 1029 GDP + 35 tRNA(Ala) + 33 tRNA(Arg) + 27 tRNA(Asn) + 27 tRNA(Asp) + 5 tRNA(Cys) + 24 tRNA(Gln) + 24 tRNA(Glu) + 24 tRNA(Gly) + 15 tRNA(His) + 24 tRNA(Ile) + 47 tRNA(Leu) + 31 tRNA(Lys) + 9 tRNA(Met) + 20 tRNA(Phe) + 22 tRNA(Pro) + 52 tRNA(Ser) + 35 tRNA(Thr) + 7 tRNA(Trp) + 15 tRNA(Tyr) + 38 tRNA(Val) + YMR093W_peptide in the cytoplasm. r_YMR093W_peptide_translation, no gene assigned.
- 1282 H2O + 641 ATP + 641 GTP + 35 Ala-tRNA(Ala) + 10 Arg-tRNA(Arg) + 15 Asn-tRNA(Asn) + 25 Asp-tRNA(Asp) + 2 Cys-tRNA(Cys) + 12 Gln-tRNA(Gln) + 9 Glu-tRNA(Glu) + 22 Gly-tRNA(Gly) + 7 His-tRNA(His) + 16 Ile-tRNA(Ile) + 29 Leu-tRNA(Leu) + 19 Lys-tRNA(Lys) + 8 Met-tRNA(Met) + 10 Phe-tRNA(Phe) + 8 Pro-tRNA(Pro) + 28 Ser-tRNA(Ser) + 23 Thr-tRNA(Thr) + 11 Trp-tRNA(Trp) + 7 Tyr-tRNA(Tyr) + 24 Val-tRNA(Val) → 1282 H+ + 1282 phosphate + 641 ADP + 641 GDP + 35 tRNA(Ala) + 10 tRNA(Arg) + 15 tRNA(Asn) + 25 tRNA(Asp) + 2 tRNA(Cys) + 12 tRNA(Gln) + 9 tRNA(Glu) + 22 tRNA(Gly) + 7 tRNA(His) + 16 tRNA(Ile) + 29 tRNA(Leu) + 19 tRNA(Lys) + 8 tRNA(Met) + 10 tRNA(Phe) + 8 tRNA(Pro) + 28 tRNA(Ser) + 23 tRNA(Thr) + 11 tRNA(Trp) + 7 tRNA(Tyr) + 24 tRNA(Val) + YMR116C_peptide in the cytoplasm. r_YMR116C_peptide_translation, no gene assigned.
- 822 H2O + 411 ATP + 411 GTP + 15 Ala-tRNA(Ala) + 33 Arg-tRNA(Arg) + 13 Asn-tRNA(Asn) + 5 Asp-tRNA(Asp) + Cys-tRNA(Cys) + 9 Gln-tRNA(Gln) + 9 Glu-tRNA(Glu) + 13 Gly-tRNA(Gly) + 5 His-tRNA(His) + 6 Ile-tRNA(Ile) + 13 Leu-tRNA(Leu) + 22 Lys-tRNA(Lys) + 2 Met-tRNA(Met) + 4 Phe-tRNA(Phe) + 7 Pro-tRNA(Pro) + 6 Ser-tRNA(Ser) + 10 Thr-tRNA(Thr) + 5 Trp-tRNA(Trp) + 12 Tyr-tRNA(Tyr) + 15 Val-tRNA(Val) → 822 H+ + 822 phosphate + 411 ADP + 411 GDP + 15 tRNA(Ala) + 33 tRNA(Arg) + 13 tRNA(Asn) + 5 tRNA(Asp) + tRNA(Cys) + 9 tRNA(Gln) + 9 tRNA(Glu) + 13 tRNA(Gly) + 5 tRNA(His) + 6 tRNA(Ile) + 13 tRNA(Leu) + 22 tRNA(Lys) + 2 tRNA(Met) + 4 tRNA(Phe) + 7 tRNA(Pro) + 6 tRNA(Ser) + 10 tRNA(Thr) + 5 tRNA(Trp) + 12 tRNA(Tyr) + 15 tRNA(Val) + YMR121C_peptide in the cytoplasm. r_YMR121C_peptide_translation, no gene assigned.